Mus musculus (SchroederLabWSU/ecMMU1868-TPS): Thiamine metabolism
Organism: Mus musculus
6 reactions and 2 genes.

1. Thiamin pyrophosphatase, mitochondrial, EC 3.6.1.-, 3.6.1.15
   Water [mitochondrion] + 0.912804 prot_standard [cytoplasm] + Thiamine Diphosphate [mitochondrion] → Proton [mitochondrion] + Orthophosphate [mitochondrion] + Thiamin Monophosphate [mitochondrion]

2. Thiamin pyrophosphatase, EC 3.6.1.-, 3.6.1.15
   Water + 0.912804 prot_standard + Thiamine Diphosphate → Proton + Orthophosphate + Thiamin Monophosphate  (cytoplasm)

3. Thiamin phosphatase, EC 3.1.3.2
   Water + 0.912804 prot_standard + Thiamin Monophosphate → Orthophosphate + Thiamin  (cytoplasm)

4. Thiamine diphosphokinase, EC 2.7.6.2
   Adenosine Triphosphate + 905.89 prot_Q9R0M5 + Thiamin → Adenosine Monophosphate + Proton + Thiamine Diphosphate  (cytoplasm)
   Genes: Tpk1

5. Thiamine diphosphate kinase, EC 2.7.4.15, 2.7.6.2
   Adenosine Triphosphate + 0.912804 prot_standard + Thiamine Diphosphate → Adenosine Diphosphate + Thiamine-Triphosphate  (cytoplasm)

6. Thiamine-triphosphatase, EC 3.6.1.28
   Water + 0.293043 prot_Q8JZL3 + Thiamine-Triphosphate → Proton + Orthophosphate + Thiamine Diphosphate  (cytoplasm)
   Genes: Thtpa